# Amino sugar and nucleotide sugar metabolism - Synechococcus sp. JA-2-3B'a(2-13)
KEGG pathway cyb00520
Organism: Synechococcus sp. JA-2-3B'a(2-13) (Prokaryotes > Bacteria > Cyanobacteriota > Synechococcus)
Derived from the reference map by orthology, which does not show that the pathway is active here.
Class: Metabolism > Glycan biosynthesis and metabolism

[UDP-Glc biosynthesis, Glc => UDP-Glc (module M00549, complete in this genome)]
Step 1: alpha-D-Glucose => alpha-D-Glucose 6-phosphate. ATP + alpha-D-Glucose <=> ADP + alpha-D-Glucose 6-phosphate (R01786, EC 2.7.1.2). Catalysed by glucokinase: glk (CYB_0974).
Step 2: alpha-D-Glucose 6-phosphate <=> D-Glucose 1-phosphate. D-Glucose 1-phosphate <=> alpha-D-Glucose 6-phosphate (R00959, EC 5.4.2.2). Catalysed by phosphoglucomutase: CYB_2304.
Step 3: D-Glucose 1-phosphate <=> UDP-glucose. UTP + D-Glucose 1-phosphate <=> Diphosphate + UDP-glucose (R00289, EC 2.7.7.9). Catalysed by UTP---glucose-1-phosphate uridylyltransferase: CYB_1549.

[UDP-Xyl/L-Ara biosynthesis, UDP-Glc => UDP-Xyl => UDP-L-Ala (module M00997, complete in this genome)]
Step 1: UDP-glucose => UDP-glucuronate. UDP-glucose + H2O + 2 NAD+ <=> UDP-glucuronate + 2 NADH + 2 H+ (R00286, EC 1.1.1.22). Catalysed by UDPglucose 6-dehydrogenase: CYB_1930.
Step 2: UDP-glucuronate => UDP-D-xylose. UDP-glucuronate <=> UDP-D-xylose + CO2 (R01384, EC 4.1.1.35). Catalysed by UDP-glucuronate decarboxylase: CYB_1929.
Step 3: UDP-D-xylose <=> UDP-L-arabinose. UDP-L-arabinose <=> UDP-D-xylose (R01473, EC 5.1.3.5). Catalysed by UDP-arabinose 4-epimerase: galE (CYB_2194).

[UDP-MurNAc biosynthesis, Fru-6P => UDP-MurNAc (module M00995, partly present)]
Step 1: D-Fructose 6-phosphate => D-Glucosamine 6-phosphate. L-Glutamine + D-Fructose 6-phosphate <=> L-Glutamate + D-Glucosamine 6-phosphate (R00768, EC 2.6.1.16). Catalysed by glutamine---fructose-6-phosphate transaminase (isomerizing): glmS (CYB_1089).
Step 2: D-Glucosamine 6-phosphate <=> alpha-D-Glucosamine 1-phosphate. Reaction R02060. No gene is listed for this step.
Step 3: alpha-D-Glucosamine 1-phosphate => N-Acetyl-alpha-D-glucosamine 1-phosphate. Acetyl-CoA + alpha-D-Glucosamine 1-phosphate <=> CoA + N-Acetyl-alpha-D-glucosamine 1-phosphate (R05332, EC 2.3.1.157). Catalysed by bifunctional UDP-N-acetylglucosamine pyrophosphorylase / glucosamine-1-phosphate N-acetyltransferase: glmU (CYB_2635).
Step 4: N-Acetyl-alpha-D-glucosamine 1-phosphate => UDP-N-acetyl-alpha-D-glucosamine. UTP + N-Acetyl-alpha-D-glucosamine 1-phosphate <=> Diphosphate + UDP-N-acetyl-alpha-D-glucosamine (R00416, EC 2.7.7.23). Catalysed by bifunctional UDP-N-acetylglucosamine pyrophosphorylase / glucosamine-1-phosphate N-acetyltransferase: glmU.
Step 5: UDP-N-acetyl-alpha-D-glucosamine => UDP-N-acetyl-3-(1-carboxyvinyl)-D-glucosamine. Phosphoenolpyruvate + UDP-N-acetyl-alpha-D-glucosamine <=> UDP-N-acetyl-3-(1-carboxyvinyl)-D-glucosamine + Orthophosphate (R00660, EC 2.5.1.7). Catalysed by UDP-N-acetylglucosamine 1-carboxyvinyltransferase: murA (CYB_0095).
Step 6: UDP-N-acetyl-3-(1-carboxyvinyl)-D-glucosamine => UDP-N-acetylmuramate. UDP-N-acetylmuramate + NAD+ <=> UDP-N-acetyl-3-(1-carboxyvinyl)-D-glucosamine + NADH + H+ (R03191, EC 1.3.1.98). Catalysed by UDP-N-acetylmuramate dehydrogenase: murB (CYB_1560). Alternatively: UDP-N-acetylmuramate + NADP+ <=> UDP-N-acetyl-3-(1-carboxyvinyl)-D-glucosamine + NADPH + H+ (R03192, EC 1.3.1.98). Catalysed by UDP-N-acetylmuramate dehydrogenase: murB.

[GDP-Man biosynthesis, Fru-6P => GDP-Man (module M01000, partly present)]
Step 1: D-Fructose 6-phosphate <=> D-Mannose 6-phosphate. D-Mannose 6-phosphate <=> D-Fructose 6-phosphate (R00772, EC 5.3.1.8). Catalysed by mannose-6-phosphate isomerase: CYB_0688, CYB_2283.
Step 2: D-Mannose 6-phosphate <=> D-Mannose 1-phosphate. Reaction R01818. No gene is listed for this step.
Step 3: D-Mannose 1-phosphate <=> GDP-mannose. GTP + D-Mannose 1-phosphate <=> Diphosphate + GDP-mannose (R00885, EC 2.7.7.13). Catalysed by mannose-1-phosphate guanylyltransferase: CYB_1549, CYB_2123.

[Further reactions]
1,6-Anhydro-N-acetyl-beta-muramate => N-Acetylmuramic acid 6-phosphate. ATP + 1,6-Anhydro-N-acetyl-beta-muramate + H2O <=> ADP + N-Acetylmuramic acid 6-phosphate (R12755, EC 2.7.1.170). Catalysed by anhydro-N-acetylmuramic acid kinase: CYB_1990.
UDP-N-acetyl-alpha-D-glucosamine <=> UDP-N-acetyl-D-mannosamine (R00420, EC 5.1.3.14). Catalysed by UDP-N-acetylglucosamine 2-epimerase (non-hydrolysing): CYB_2112.
Chitobiose => N-Acetyl-D-glucosamine. Chitobiose + H2O <=> 2 N-Acetyl-D-glucosamine (R00022, EC 3.2.1.52). Catalysed by beta-N-acetylhexosaminidase: CYB_2338.
N-Acetylmuramic acid 6-phosphate <=> N-Acetyl-D-glucosamine 6-phosphate. (R)-Lactate + N-Acetyl-D-glucosamine 6-phosphate <=> N-Acetylmuramic acid 6-phosphate + H2O (R08555, EC 4.2.1.126). Catalysed by N-acetylmuramic acid 6-phosphate etherase: CYB_1018.
alpha-D-Glucose 6-phosphate <=> beta-D-Fructose 6-phosphate (R02740, EC 5.3.1.9). Catalysed by glucose-6-phosphate isomerase: pgi (CYB_2919).
alpha-D-Glucose 6-phosphate <=> D-Fructose 6-phosphate (R13199, EC 5.3.1.9). Catalysed by glucose-6-phosphate isomerase: pgi.
D-Glucose 1-phosphate <=> ADP-glucose. ATP + D-Glucose 1-phosphate <=> Diphosphate + ADP-glucose (R00948, EC 2.7.7.27). Catalysed by glucose-1-phosphate adenylyltransferase: glgC (CYB_1067).
UDP-glucose => UDP-6-sulfoquinovose. UDP-glucose + Sulfite <=> UDP-6-sulfoquinovose + H2O (R05775, EC 3.13.1.1). Catalysed by UDP-sulfoquinovose synthase: CYB_0060.
D-Fructose => D-Fructose 6-phosphate. ATP + D-Fructose <=> ADP + D-Fructose 6-phosphate (R00760, EC 2.7.1.4). Catalysed by fructokinase: CYB_2162.

[Modules complete in this genome]
UDP-Glc biosynthesis, Glc => UDP-Glc (M00549)
UDP-Xyl/L-Ara biosynthesis, UDP-Glc => UDP-Xyl => UDP-L-Ala (M00997)
